glyphosate degradation II in an organism or community that the file does not name
Subsystem of TRUNC_100 (petemeng/metagenomics-best-practices), a genome-scale metabolic model of an organism or community that the file does not name. It holds 5 reactions and 1 gene.

reaction | equation | compartment | EC | gene rule | PMID
glycine:oxygen oxidoreductase (deaminating) | H2O + O2 + Glycine => H2O2 + Glyoxalate + NH3 | cytosol | 1.4.3.3, 1.4.3.19 | - | -
D-alanine:oxygen oxidoreductase (deaminating) | H2O + O2 + D-Alanine => Pyruvate + H2O2 + NH3 | cytosol | 1.4.3.3, 1.4.3.19 | - | -
sarcosine:oxygen oxidoreductase (deaminating) | H2O + O2 + Sarcosine => H2O2 + Glyoxalate + Methanamine | cytosol | 1.4.3.3, 1.4.3.19 | TRUNC_100__k141_21507_60 | -
N-ethylglycine:oxygen oxidoreductase (deaminating) | H2O + O2 + N-Ethylglycine => H2O2 + Glyoxalate + Ethylamine | cytosol | 1.4.3.3, 1.4.3.19 | TRUNC_100__k141_21507_60 | -
glycine oxidase | O2 + Glycine => H+ + H2O2 + Iminoglycine | cytosol | 1.4.3.3, 1.4.3.19 | TRUNC_100__k141_21507_60 | -